Fatty Acid Degradation in Hungatella hathewayi 1 (metagenomic species pangenome msp_0044)
Subsystem of Gut microbiome atlas model msp_0044, a genome-scale metabolic model of Hungatella hathewayi 1 (metagenomic species pangenome msp_0044). It holds 11 reactions.
The model file names no subsystems; reactions are grouped by the subsystem or pathway that their identifiers have in BiGG, VMH, KEGG or MetaCyc, so a group may be only a fragment of its pathway.

1. Acetyl-CoA:acetyl-CoA C-acetyltransferase, EC 2.3.1.16, 2.3.1.9
   CoA + Acetoacetyl-CoA → 2 Acetyl-CoA  (cytosol)

2. Palmitoyl-CoA:oxygen 2-oxidoreductase, EC 1.3.3.6, 1.3.99.3, 1.3.99.13, 1.3.99.-
   FADH2 + (2E)-Hexadecenoyl-CoA → FAD + Palmitoyl-CoA  (cytosol)

3. (S)-3-Hydroxybutanoyl-CoA hydro-lyase, EC 4.2.1.17
   (S)-3-Hydroxybutyryl-CoA ⇌ H2O + Crotonyl-CoA  (cytosol)

4. Butanoyl-CoA:oxygen 2-oxidoreductase, EC 1.3.3.6, 1.3.99.2, 1.3.99.3, 1.3.99.-
   Crotonyl-CoA + FADH2 → FAD + Butyryl-CoA  (cytosol)

5. Octanoyl-CoA:oxygen 2-oxidoreductase, EC 1.3.3.6, 1.3.99.3, 1.3.99.13, 1.3.99.-
   FADH2 + (2E)-Octenoyl-CoA → FAD + Octanoyl-CoA  (cytosol)

6. Lauroyl-CoA:(acceptor) 2,3-oxidoreductase, EC 1.3.3.6, 1.3.99.3, 1.3.99.13, 1.3.99.-
   FADH2 + (2E)-Dodecenoyl-CoA → FAD + Lauroyl-CoA  (cytosol)

7. Tetradecanoyl-CoA:(acceptor) 2,3-oxidoreductase, EC 1.3.3.6, 1.3.99.3, 1.3.99.13, 1.3.99.-
   FADH2 + (2E)-Tetradecenoyl-CoA → FAD + Myristoyl-CoA  (cytosol)

8. Hexanoyl-CoA:(acceptor) 2,3-oxidoreductase, EC 1.3.3.6, 1.3.99.2, 1.3.99.3, 1.3.99.13, 1.3.99.-
   FADH2 + (2E)-Hexenoyl-CoA → FAD + Hexanoyl-CoA  (cytosol)

9. Decanoyl-CoA:(acceptor) 2,3-oxidoreductase, EC 1.3.3.6, 1.3.99.3, 1.3.99.13, 1.3.99.-
   FADH2 + (2E)-Decenoyl-CoA → FAD + Decanoyl-CoA  (cytosol)

10. primary_alcohol:NAD+ oxidoreductase, EC 1.1.1.1, 1.1.1.71
   NADH + H+ + RCHO → NAD + 1-Alcohol  (cytosol)

11. Rubredoxin:NAD+ oxidoreductase, EC 1.18.1.1, 1.18.1.4
   NAD + Reduced rubredoxin ⇌ NADH + H+ + Oxidized rubredoxin  (cytosol)